AGORA2 Helicobacter pylori R036d: genome-scale metabolic model of Helicobacter pylori R036d (version 2.01)
AGORA2 reconstructs the metabolism of human-associated microbes: drafts from KBase/ModelSEED refined with the DEMETER pipeline (Heinken et al. 2023, PMID 36658342).

The model has 1249 reactions, 1296 metabolites and 615 genes. Metabolites by compartment: cytoplasm 1090, extracellular 103, periplasm 103.
Reactions are grouped by the subsystem they have in other AGORA2 strains.

Subsystems (reactions, genes):
- Transport, periplasmatic: 196, 0
- Glycerophospholipid metabolism: 143, 32
- Exchange/demand reaction: 117, 107
- Fatty acid synthesis: 99, 6
- Nucleotide interconversion: 51, 30
- Cell wall biosynthesis: 35, 26
- Lipopolysaccharide biosynthesis: 31, 21
- Folate metabolism: 25, 20
- Arginine and proline metabolism: 24, 32
- Glycolysis/gluconeogenesis: 21, 20
- Ubiquinone and other terpenoid-quinone biosynthesis: 19, 8
- Pentose phosphate pathway: 19, 16
- Peptide metabolism: 18, 2
- Xenobiotics metabolism: 18, 9
- Valine, leucine, and isoleucine metabolism: 15, 8
- Citric acid cycle: 15, 15
- Glycine, serine, alanine, and threonine metabolism: 15, 16
- NAD metabolism: 15, 13
- Terpenoid backbone biosynthesis: 14, 9
- Lysine metabolism: 13, 17
- Tryptophan metabolism: 13, 20
- Methionine and cysteine metabolism: 13, 12
- Flavonoid, isoflavonoid, and polyphenol metabolism: 13, 8
- Vitamin B6 metabolism: 12, 13
- CoA synthesis: 11, 10
- Purine synthesis: 11, 6
- Vitamin B2 metabolism: 11, 10
- Purine catabolism: 10, 12
- Vitamin B12 metabolism: 10, 1
- Aminosugar metabolism: 10, 12
- Alanine and aspartate metabolism: 10, 10
- Miscellaneous: 10, 18
- Pyrimidine synthesis: 10, 11
- Phenylalanine metabolism: 10, 12
- Fatty acid oxidation: 9, 5
- Glutathione metabolism: 8, 5
- Biotin metabolism: 8, 8
- Heme synthesis: 8, 8
- Fructose and mannose metabolism: 8, 10
- Pyrimidine catabolism: 7, 6
- Pyruvate metabolism: 7, 13
- Glutamate metabolism: 7, 8
- Thiamine metabolism: 7, 13
- Propanoate metabolism: 6, 8
- Pentose and glucuronate interconversions: 6, 7
- Respiration: 6, 6
- Tyrosine metabolism: 5, 5
- Sulfur metabolism: 5, 7
- Urea cycle: 5, 7
- Nucleotide sugar metabolism: 4, 2
- Phenylpropanoid biosynthesis: 4, 2
- Galactose metabolism: 4, 8
- Cholesterol metabolism: 4, 3
- O-glycan degradation: 4, 1
- Unassigned: 4, 3
- Beta-alanine metabolism: 3, 4
- N-glycan degradation: 3, 3
- Bile acid metabolism: 3, 1
- Tetrahydrobiopterin metabolism: 3, 3
- Methane metabolism: 3, 2
- Inositol phosphate metabolism: 3, 4
- ROS detoxification: 3, 7
- Ascorbate and aldarate metabolism: 2, 3
- Zeatin biosynthesis: 2, 2
- Aminobenzoate degradation: 2, 2
- Nucleotide salvage pathway: 2, 3
- Atrazine degradation: 2, 2
- Oxidative phosphorylation: 2, 3
- Squalene and cholesterol synthesis: 2, 3
- tRNA Charging: 2, 3
- Glyoxylate and dicarboxylate metabolism: 2, 1
- Selenoamino acid metabolism: 2, 2
- Histidine metabolism: 2, 3
- Taurine and hypotaurine metabolism: 2, 4
- Limonene and pinene degradation: 2, 2
- Vitamin A metabolism: 2, 2
- Benzoate degradation: 1, 1
- Butanoate metabolism: 1, 2
- Carbon fixation pathways in prokaryotes: 1, 2
- Plant polysaccharide degradation: 1, 1
- Transport, extracellular: 1, 0
- C5-branched dibasic acid metabolism: 1, 2
- Drug metabolism: 1, 0
- Geraniol degradation: 1, 2
- Sphingolipid metabolism: 1, 2
- Histone phosphorylation: 1, 2
- Naphthalene degradation: 1, 1
- Cyanoamino acid metabolism: 1, 2
- Starch and sucrose metabolism: 1, 1
- Isoquinoline alkaloid biosynthesis: 1, 1
- Others: 1, 2
- Bile acid synthesis: 1, 1
- Reactions with no subsystem: 1, 0